Methionine Metabolism in an organism or community that the file does not name
Subsystem of gapfilled (petemeng/metagenomics-best-practices), a genome-scale metabolic model of an organism or community that the file does not name. It holds 14 reactions and 14 genes.
The model file names no subsystems; reactions are grouped by the subsystem or pathway that their identifiers have in BiGG, VMH, KEGG or MetaCyc, so a group may be only a fragment of its pathway.

reaction | equation | compartment | EC | gene rule | PMID
CYSTL: Cystathionine b-lyase | L-Cystathionine + H2O -> L-Homocysteine + Ammonium + Pyruvate | cytosol | 4.4.1.8 | SGB_002__k141_3299_56 | -
AHCi: Adenosylhomocysteinase | S-Adenosyl-L-homocysteine + H2O <-> Adenosine + L-Homocysteine | cytosol | 3.3.1.1 | SGB_002__k141_21507_50 | -
HCYSMT: Homocysteine S-methyltransferase | S-Adenosyl-L-methionine + L-Homocysteine -> S-Adenosyl-L-homocysteine + H+ + L-Methionine | cytosol | 2.1.1.10 | SGB_002__k141_29181_21 | -
METAT: Methionine adenosyltransferase | ATP + H2O + L-Methionine -> S-Adenosyl-L-methionine + Phosphate + Diphosphate | cytosol | 2.5.1.6 | SGB_002__k141_21507_51 | -
METOX1s: Methionine oxidation (spontaneous) | Hydrogen peroxide + L-Methionine -> H2O + L-Methionine Sulfoxide | cytosol | - | none (spontaneous) | -
METSOXR1: L-methionine-S-oxide reductase | L-Methionine Sulfoxide + Reduced thioredoxin -> H2O + L-Methionine + Oxidized thioredoxin | cytosol | 1.8.4.13, 1.8.4.14 | SGB_002__k141_10972_26 or SGB_002__k141_29181_73 or SGB_002__k141_38121_40 or (SGB_002__k141_29181_73 and SGB_002__k141_38121_40) | -
METOX2s: Methionine oxidation 2 (spontaneous) | Hydrogen peroxide + L-Methionine -> H2O + L-methionine-R-sulfoxide | cytosol | - | none (spontaneous) | -
METSOXR2: L-methionine-R-sulfoxide reductase | L-methionine-R-sulfoxide + Reduced thioredoxin -> H2O + L-Methionine + Oxidized thioredoxin | cytosol | 1.8.4.14 | SGB_002__k141_10972_26 or SGB_002__k141_29181_73 or SGB_002__k141_38121_40 or (SGB_002__k141_29181_73 and SGB_002__k141_38121_40) | -
MS_1 | L-Homocysteine + 5 Methyltetrahydropteroyltri L glutamate C25H36N8O12 <-> Tetrahydropteroyltri L glutamate C24H34N8O12 + L-Methionine | cytosol | - | SGB_002__k141_50134_90 | -
METS: Methionine synthase | 5-Methyltetrahydrofolate + L-Homocysteine -> H+ + L-Methionine + 5,6,7,8-Tetrahydrofolate | cytosol | 2.1.1.13 | SGB_002__k141_50134_87 or SGB_002__k141_52675_37 | -
SHSL2: O succinylhomoserine lyase  H2S | Hydrogen sulfide + O-Succinyl-L-homoserine <-> L-Homocysteine + Succinate + H+ | cytosol | 2.5.1.-, 2.5.1.48 | SGB_002__k141_21507_10 | -
SHSL2r: O-succinylhomoserine lyase (H2S) | Hydrogen sulfide + O-Succinyl-L-homoserine <-> H+ + L-Homocysteine + Succinate | cytosol | 2.5.1.-, 2.5.1.48 | SGB_002__k141_12914_21 | -
HSERTA: Homoserine O trans acetylase | Acetyl-CoA + L-Homoserine -> O Acetyl L homoserine + CoA | cytosol | 2.3.1.31 | SGB_002__k141_38696_5 or (SGB_002__k141_38696_4 and SGB_002__k141_38696_5) | -
AHSERL2: O acetylhomoserine  thiol  lyase | O Acetyl L homoserine + Hydrogen sulfide -> Acetate + H+ + L-Homocysteine | cytosol | 2.5.1.49 | SGB_002__k141_12914_21 or SGB_002__k141_21507_10 | -

Genes: SGB_002__k141_21507_50, SGB_002__k141_12914_21, SGB_002__k141_21507_10, SGB_002__k141_3299_56, SGB_002__k141_29181_21, SGB_002__k141_38696_5, SGB_002__k141_38696_4, SGB_002__k141_21507_51, SGB_002__k141_50134_87, SGB_002__k141_52675_37, SGB_002__k141_10972_26, SGB_002__k141_29181_73, SGB_002__k141_38121_40, SGB_002__k141_50134_90